One subsystem of AGORA2 Acinetobacter baumannii OIFC111, a genome-scale metabolic model of Acinetobacter baumannii OIFC111, version 2.01: 172 reactions and 23 genes (part 1 of 2).

reaction | equation | compartment | EC | gene rule | PMID
14-methyl-hexa-decanoyl-ACP[acyl-carrier-protein] transferase | 14-methyl-hexa-decanoyl-ACP + CoA <=> acyl carrier protein + fa12coa,Anteiso-C17:0 CoA Anteisoheptadecanoyl-CoA | cytosol | 2.3.1.180 | ACIN5111_RS16935 or ACIN5111_RS06555 | -
2-methylbutanoyl-CoA[acyl-carrier-protein] transferase | 2-methylbutanoyl-CoA(4-) + acyl carrier protein <=> 2-methylbutanoyl-ACP,2-methylbutyryl-ACP + CoA | cytosol | 2.3.1.180 | ACIN5111_RS06555 or ACIN5111_RS16935 | -
12-methyl-tetra-decanoyl-ACP[acyl-carrier-protein] transferase | 12-methyl-tetra-decanoyl-ACP + CoA <=> acyl carrier protein + fa4coa,Anteiso-C15:0 CoA Anteisopentadecanoyl-CoA | cytosol | 2.3.1.180 | ACIN5111_RS16935 or ACIN5111_RS06555 | -
2-methylpropionyl-CoA[acyl-carrier-protein] transferase | acyl carrier protein + isobutyryl-CoA(4-) <=> 2-methylpropionyl-ACP,isobutyryl-ACP + CoA | cytosol | 2.3.1.180 | ACIN5111_RS06555 or ACIN5111_RS16935 | -
14-methyl-pentadecanoyl-ACP[acyl-carrier-protein] transferase | 14-methyl-pentadecanoyl-ACP + CoA <=> acyl carrier protein + fa6coa,Iso-C16:0 CoA Isohexadecanoyl-CoA | cytosol | 2.3.1.180 | ACIN5111_RS06555 or ACIN5111_RS16935 | -
15-methyl-hexa-decanoyl-ACP[acyl-carrier-protein] transferase | 15-methyl-hexa-decanoyl-ACP + CoA <=> acyl carrier protein + fa11coa, Iso-C17:0 CoA Isoheptadecanoyl-CoA | cytosol | 2.3.1.180 | ACIN5111_RS06555 or ACIN5111_RS16935 | -
13-methyl-tetra-decanoyl-ACP[acyl-carrier-protein] transferase | 13-methyl-tetra-decanoyl-ACP + CoA <=> acyl carrier protein + fa3coa,Iso-C15:0 CoA Isopentadecanoyl-CoA | cytosol | 2.3.1.180 | ACIN5111_RS16935 or ACIN5111_RS06555 | -
12-methyl-tridecanoyl-ACP[acyl-carrier-protein] transferase | 12-methyl-tridecanoyl-ACP + CoA <=> acyl carrier protein + fa1coa,Iso-C14:0 CoA Isotetradecanoyl-CoA | cytosol | 2.3.1.180 | ACIN5111_RS16935 or ACIN5111_RS06555 | -
3-methylbutanoyl-CoA[acyl-carrier-protein] transferase | acyl carrier protein + Isovaleryl-CoA <=> 3-methylbutanoyl-ACP,isovaleryl-ACP + CoA | cytosol | 2.3.1.180 | ACIN5111_RS06555 or ACIN5111_RS16935 | -
hexadecanoyl-ACP[acyl-carrier-protein] transferase | CoA + Palmitoyl-ACP (n-C16:0ACP) <=> acyl carrier protein + Palmitoyl-CoA (n-C16:0CoA) | cytosol | 2.3.1.180 | ACIN5111_RS06555 or ACIN5111_RS16935 | -
stearyl-ACP[acyl-carrier-protein] transferase | CoA + Octadecanoyl-ACP (n-C18:0ACP) <=> acyl carrier protein + Stearoyl-CoA (n-C18:0CoA) | cytosol | 2.3.1.180 | ACIN5111_RS06555 or ACIN5111_RS16935 | -
tetradecanoyl-ACP[acyl-carrier-protein] transferase | CoA + Myristoyl-ACP (n-C14:0ACP) <=> acyl carrier protein + Tetradecanoyl-CoA (n-C14:0CoA) | cytosol | 2.3.1.180 | ACIN5111_RS06555 or ACIN5111_RS16935 | -
myristoyl-1-acylglycerol-3-phosphate O-acyltransferase | 1-tetradecanoyl-sn-glycerol 3-phosphate + Tetradecanoyl-CoA (n-C14:0CoA) => CoA + 1,2-ditetradecanoyl-sn-glycerol 3-phosphate | cytosol | 2.3.1.51 | ACIN5111_RS11665 or ACIN5111_RS15250 | -
CDP-diacylglycerol synthetase (n-C14:0) | CTP + H+ + 1,2-ditetradecanoyl-sn-glycerol 3-phosphate => CDP-1,2-ditetradecanoylglycerol + Diphosphate | cytosol | 2.7.7.41 | ACIN5111_RS05880 | -
Phosphatidylglycerol synthase (n-C14:0) | CDP-1,2-ditetradecanoylglycerol + Glycerol 3-phosphate => CMP + H+ + Phosphatidylglycerophosphate (ditetradecanoyl, n-C14:0) | cytosol | 2.7.8.5 | ACIN5111_RS08800 | -
phosphatidylglycerol phosphate phosphatase (n-C14:0) | H2O + Phosphatidylglycerophosphate (ditetradecanoyl, n-C14:0) => Phosphatidylglycerol (ditetradecanoyl, n-C14:0) + phosphate | cytosol | 3.1.3.27 | ACIN5111_RS0104505 | -
myristoyl-cardiolipin synthase | 2 Phosphatidylglycerol (ditetradecanoyl, n-C14:0) <=> cardiolipin (tetratetradecanoyl, n-C14:0) + Glycerol | cytosol | 2.7.8.- | ACIN5111_RS12930 or ACIN5111_RS15245 | -
palmitoyl-cardiolipin synthase | 2 Phosphatidylglycerol (dihexadecanoyl, n-C16:0) <=> cardiolipin (tetrahexadecanoyl, n-C16:0) + Glycerol | cytosol | 2.7.8.- | ACIN5111_RS12930 or ACIN5111_RS15245 | -
stearoyl-cardiolipin synthase | 2 Phosphatidylglycerol (dioctadecanoyl, n-C18:0) <=> cardiolipin (tetraoctadecanoyl, n-C18:0) + Glycerol | cytosol | 2.7.8.- | ACIN5111_RS12930 or ACIN5111_RS15245 | -
anteisopentadecanoyl-cardiolipin synthase | 2 Phosphatidylglycerol (12-methyl-tetradecanoyl, anteiso-C15) <=> cardiolipin (12-methyl-tetradecanoyl, anteiso-C15) + Glycerol | cytosol | 2.7.8.- | ACIN5111_RS15245 or ACIN5111_RS12930 | -
anteisoheptadecanoyl-cardiolipin synthase | 2 Phosphatidylglycerol (14-methyl-hexadecanoyl, anteiso-C17) <=> cardiolipin (14-methyl-hexadecanoyl, anteiso-C17) + Glycerol | cytosol | 2.7.8.- | ACIN5111_RS12930 or ACIN5111_RS15245 | -
isotetradecanoyl-cardiolipin synthase | 2 Phosphatidylglycerol (12-methyltridecanoyl, iso-C14) <=> cardiolipin (12-methyl-tridecanoyl, iso-C14) + Glycerol | cytosol | 2.7.8.- | ACIN5111_RS15245 or ACIN5111_RS12930 | -
isopentadecanoyl-cardiolipin synthase | 2 Phosphatidylglycerol (13-methyltetradecanoyl, iso-C15) <=> cardiolipin (13-methyl-tetradecanoyl, iso-C15) + Glycerol | cytosol | 2.7.8.- | ACIN5111_RS15245 or ACIN5111_RS12930 | -
isohexadecanoyl-cardiolipin synthase | 2 Phosphatidylglycerol (14-methylpentadecanoyl, iso-C16) <=> cardiolipin (14-methyl-pentadecanoyl, iso-C16) + Glycerol | cytosol | 2.7.8.- | ACIN5111_RS12930 or ACIN5111_RS15245 | -
isoheptadecanoyl-cardiolipin synthase | 2 Phosphatidylglycerol (15-methyl-hexadecanoyl, iso-C17) <=> cardiolipin (15-methyl-hexadecanoyl, iso-C17) + Glycerol | cytosol | 2.7.8.- | ACIN5111_RS12930 or ACIN5111_RS15245 | -
Glycerol Kinase | ATP + Glycerol => ADP + Glycerol 3-phosphate + H+ | cytosol | 2.7.1.30 | ACIN5111_RS14700 | -
glycerol-3-phosphate acyltransferase (C12:0) | Dodecanoyl-ACP (n-C12:0ACP) + Glycerol 3-phosphate => 1-acyl-sn-glycerol 3-phosphate(2-) + acyl carrier protein | cytosol | 2.3.1.15 | ACIN5111_RS21450 | -
1-tetradecanoyl-sn-glycerol 3-phosphate O-acyltransferase (n-C12:0) | 1-acyl-sn-glycerol 3-phosphate(2-) + Dodecanoyl-ACP (n-C12:0ACP) => acyl carrier protein + 1,2-didodecanoyl-sn-glycerol 3-phosphate | cytosol | 2.3.1.51 | ACIN5111_RS15250 or ACIN5111_RS11665 | -
CDP-diacylglycerol synthetase (n-C12:0) | CTP + H+ + 1,2-didodecanoyl-sn-glycerol 3-phosphate => CDP-1,2-didodecanoylglycerol + Diphosphate | cytosol | 2.7.7.41 | ACIN5111_RS05880 | -
Phosphatidylglycerol synthase (n-C12:0) | CDP-1,2-didodecanoylglycerol + Glycerol 3-phosphate => CMP + H+ + Phosphatidylglycerophosphate (didodecanoyl, n-C12:0) | cytosol | 2.7.8.5 | ACIN5111_RS08800 | -
phosphatidylglycerol phosphate phosphatase (n-C14:0) | H2O + Phosphatidylglycerophosphate (didodecanoyl, n-C12:0) => Phosphatidylglycerol (didodecanoyl, n-C12:0) + phosphate | cytosol | 3.1.3.27 | ACIN5111_RS0104505 | -
Lysophospholipase L1 (2-acylglycerophosphotidate, n-C12:0) | 1-acyl-sn-glycerol 3-phosphate(2-) + H2O => laurate + Glycerol 3-phosphate + H+ | cytosol | 3.1.1.5 | ACIN5111_RS18865 or ACIN5111_RS06115 or ACIN5111_RS10630 or ACIN5111_RS05395 | -
glycerol-3-phosphate acyltransferase (C14:0) | Glycerol 3-phosphate + Myristoyl-ACP (n-C14:0ACP) => 1-tetradecanoyl-sn-glycerol 3-phosphate + acyl carrier protein | cytosol | 2.3.1.15 | ACIN5111_RS21450 | -
1-tetradecanoyl-sn-glycerol 3-phosphate O-acyltransferase (n-C14:0) | 1-tetradecanoyl-sn-glycerol 3-phosphate + Myristoyl-ACP (n-C14:0ACP) => acyl carrier protein + 1,2-ditetradecanoyl-sn-glycerol 3-phosphate | cytosol | 2.3.1.51 | ACIN5111_RS11665 or ACIN5111_RS15250 | -
Lysophospholipase L1 (2-acylglycerophosphotidate, n-C14:0) | 1-tetradecanoyl-sn-glycerol 3-phosphate + H2O => Glycerol 3-phosphate + H+ + tetradecanoate (n-C14:0) | cytosol | 3.1.1.5 | ACIN5111_RS06115 or ACIN5111_RS18865 or ACIN5111_RS05395 or ACIN5111_RS10630 | -
glycerol-3-phosphate acyltransferase (C14:1) | Glycerol 3-phosphate + cis-tetradec-7-enoyl-[acyl-carrier protein] (n-C14:1) => 1-tetradec-7-enoyl-sn-glycerol 3-phosphate + acyl carrier protein | cytosol | 2.3.1.15 | ACIN5111_RS21450 | -
1-tetradec-7-enoyl-sn-glycerol 3-phosphate O-acyltransferase (n-C14:1) | 1-tetradec-7-enoyl-sn-glycerol 3-phosphate + cis-tetradec-7-enoyl-[acyl-carrier protein] (n-C14:1) => acyl carrier protein + 1,2-ditetradec-7-enoyl-sn-glycerol 3-phosphate | cytosol | 2.3.1.51 | ACIN5111_RS11665 or ACIN5111_RS15250 | -
CDP-diacylglycerol synthetase (n-C14:1) | CTP + H+ + 1,2-ditetradec-7-enoyl-sn-glycerol 3-phosphate => CDP-1,2-ditetradec-7-enoylglycerol + Diphosphate | cytosol | 2.7.7.41 | ACIN5111_RS05880 | -
Phosphatidylglycerol synthase (n-C14:1) | CDP-1,2-ditetradec-7-enoylglycerol + Glycerol 3-phosphate => CMP + H+ + Phosphatidylglycerophosphate (ditetradec-7-enoyl, n-C14:1) | cytosol | 2.7.8.5 | ACIN5111_RS08800 | -
phosphatidylglycerol phosphate phosphatase (n-C14:1) | H2O + Phosphatidylglycerophosphate (ditetradec-7-enoyl, n-C14:1) => Phosphatidylglycerol (ditetradec-7-enoyl, n-C14:1) + phosphate | cytosol | 3.1.3.27 | ACIN5111_RS0104505 | -
Lysophospholipase L1 (2-acylglycerophosphotidate, n-C14:1) | 1-tetradec-7-enoyl-sn-glycerol 3-phosphate + H2O => Glycerol 3-phosphate + H+ + tetradecenoate (n-C14:1) | cytosol | 3.1.1.5 | ACIN5111_RS10630 or ACIN5111_RS05395 or ACIN5111_RS18865 or ACIN5111_RS06115 | -
glycerol-3-phosphate acyltransferase (C16:0) | Glycerol 3-phosphate + Palmitoyl-ACP (n-C16:0ACP) => 1-hexadecanoyl-sn-glycerol 3-phosphate + acyl carrier protein | cytosol | 2.3.1.15 | ACIN5111_RS21450 | -
palmitoyl-1-acylglycerol-3-phosphate O-acyltransferase | 1-hexadecanoyl-sn-glycerol 3-phosphate + Palmitoyl-CoA (n-C16:0CoA) => CoA + 1,2-dihexadecanoyl-sn-glycerol 3-phosphate | cytosol | 2.3.1.51 | ACIN5111_RS11665 or ACIN5111_RS15250 | -
CDP-diacylglycerol synthetase (n-C16:0) | CTP + H+ + 1,2-dihexadecanoyl-sn-glycerol 3-phosphate => CDP-1,2-dihexadecanoylglycerol + Diphosphate | cytosol | 2.7.7.41 | ACIN5111_RS05880 | -
Phosphatidylglycerol synthase (n-C16:0) | CDP-1,2-dihexadecanoylglycerol + Glycerol 3-phosphate => CMP + H+ + Phosphatidylglycerophosphate (dihexadecanoyl, n-C16:0) | cytosol | 2.7.8.5 | ACIN5111_RS08800 | -
phosphatidylglycerol phosphate phosphatase (n-C16:0) | H2O + Phosphatidylglycerophosphate (dihexadecanoyl, n-C16:0) => Phosphatidylglycerol (dihexadecanoyl, n-C16:0) + phosphate | cytosol | 3.1.3.27 | ACIN5111_RS0104505 | -
1-hexadecanoyl-sn-glycerol 3-phosphate O-acyltransferase (n-C16:0) | 1-hexadecanoyl-sn-glycerol 3-phosphate + Palmitoyl-ACP (n-C16:0ACP) => acyl carrier protein + 1,2-dihexadecanoyl-sn-glycerol 3-phosphate | cytosol | 2.3.1.51 | ACIN5111_RS11665 or ACIN5111_RS15250 | -
Lysophospholipase L1 (2-acylglycerophosphotidate, n-C16:0) | 1-hexadecanoyl-sn-glycerol 3-phosphate + H2O => Glycerol 3-phosphate + H+ + Hexadecanoate (n-C16:0) | cytosol | 3.1.1.5 | ACIN5111_RS05395 or ACIN5111_RS10630 or ACIN5111_RS06115 or ACIN5111_RS18865 | -
glycerol-3-phosphate acyltransferase (C16:1) | Glycerol 3-phosphate + cis-hexadec-9-enoyl-[acyl-carrier protein] (n-C16:1) => 1-hexadec-9-enoyl-sn-glycerol 3-phosphate + acyl carrier protein | cytosol | 2.3.1.15 | ACIN5111_RS21450 | -
1-hexadec-7-enoyl-sn-glycerol 3-phosphate O-acyltransferase (n-C16:1) | 1-hexadec-9-enoyl-sn-glycerol 3-phosphate + cis-hexadec-9-enoyl-[acyl-carrier protein] (n-C16:1) => acyl carrier protein + 1,2-dihexadec-9-enoyl-sn-glycerol 3-phosphate | cytosol | 2.3.1.51 | ACIN5111_RS15250 or ACIN5111_RS11665 | -
CDP-diacylglycerol synthetase (n-C16:1) | CTP + H+ + 1,2-dihexadec-9-enoyl-sn-glycerol 3-phosphate => CDP-1,2-dihexadec-9-enoylglycerol + Diphosphate | cytosol | 2.7.7.41 | ACIN5111_RS05880 | -
Phosphatidylglycerol synthase (n-C16:1) | CDP-1,2-dihexadec-9-enoylglycerol + Glycerol 3-phosphate => CMP + H+ + Phosphatidylglycerophosphate (dihexadec-9-enoyl, n-C16:1) | cytosol | 2.7.8.5 | ACIN5111_RS08800 | -
phosphatidylglycerol phosphate phosphatase (n-C16:1) | H2O + Phosphatidylglycerophosphate (dihexadec-9-enoyl, n-C16:1) => Phosphatidylglycerol (dihexadec-9-enoyl, n-C16:1) + phosphate | cytosol | 3.1.3.27 | ACIN5111_RS0104505 | -
Lysophospholipase L1 (2-acylglycerophosphotidate, n-C16:1) | 1-hexadec-9-enoyl-sn-glycerol 3-phosphate + H2O => Glycerol 3-phosphate + H+ + Hexadecenoate (n-C16:1) | cytosol | 3.1.1.5 | ACIN5111_RS05395 or ACIN5111_RS10630 or ACIN5111_RS06115 or ACIN5111_RS18865 | -
glycerol-3-phosphate acyltransferase (C18:0) | Glycerol 3-phosphate + Octadecanoyl-ACP (n-C18:0ACP) => 1-octadecanoyl-sn-glycerol 3-phosphate + acyl carrier protein | cytosol | 2.3.1.15 | ACIN5111_RS21450 | -
stearoyl-1-acylglycerol-3-phosphate O-acyltransferase | 1-octadecanoyl-sn-glycerol 3-phosphate + Stearoyl-CoA (n-C18:0CoA) => CoA + 1,2-dioctadecanoyl-sn-glycerol 3-phosphate | cytosol | 2.3.1.51 | ACIN5111_RS15250 or ACIN5111_RS11665 | -
CDP-diacylglycerol synthetase (n-C18:0) | CTP + H+ + 1,2-dioctadecanoyl-sn-glycerol 3-phosphate => CDP-1,2-dioctadecanoylglycerol + Diphosphate | cytosol | 2.7.7.41 | ACIN5111_RS05880 | -
Phosphatidylglycerol synthase (n-C18:0) | CDP-1,2-dioctadecanoylglycerol + Glycerol 3-phosphate => CMP + H+ + Phosphatidylglycerophosphate (dioctadecanoyl, n-C18:0) | cytosol | 2.7.8.5 | ACIN5111_RS08800 | -
phosphatidylglycerol phosphate phosphatase (n-C18:0) | H2O + Phosphatidylglycerophosphate (dioctadecanoyl, n-C18:0) => Phosphatidylglycerol (dioctadecanoyl, n-C18:0) + phosphate | cytosol | 3.1.3.27 | ACIN5111_RS0104505 | -
Phosphatidylserine syntase (n-C18:0) | CDP-1,2-dioctadecanoylglycerol + L-serine => CMP + H+ + phosphatidylserine (dioctadecanoyl, n-C18:0) | cytosol | 2.7.8.8 | - | -
Phosphatidylserine decarboxylase (n-C18:0) | H+ + phosphatidylserine (dioctadecanoyl, n-C18:0) => CO2 + phosphatidylethanolamine (dioctadecanoyl, n-C18:0) | cytosol | 4.1.1.65 | ACIN5111_RS20175 | -
1-octadecanoyl-sn-glycerol 3-phosphate O-acyltransferase (n-C18:0) | 1-octadecanoyl-sn-glycerol 3-phosphate + Octadecanoyl-ACP (n-C18:0ACP) => acyl carrier protein + 1,2-dioctadecanoyl-sn-glycerol 3-phosphate | cytosol | 2.3.1.51 | ACIN5111_RS15250 or ACIN5111_RS11665 | -
Lysophospholipase L1 (2-acylglycerophosphotidate, n-C18:0) | 1-octadecanoyl-sn-glycerol 3-phosphate + H2O => Glycerol 3-phosphate + H+ + octadecanoate (n-C18:0) | cytosol | 3.1.1.5 | ACIN5111_RS10630 or ACIN5111_RS05395 or ACIN5111_RS18865 or ACIN5111_RS06115 | -
glycerol-3-phosphate acyltransferase (C18:1) | Glycerol 3-phosphate + cis-octadec-11-enoyl-[acyl-carrier protein] (n-C18:1) => 1-octadec-11-enoyl-sn-glycerol 3-phosphate + acyl carrier protein | cytosol | 2.3.1.15 | ACIN5111_RS21450 | -
1-octadec-7-enoyl-sn-glycerol 3-phosphate O-acyltransferase (n-C18:1) | 1-octadec-11-enoyl-sn-glycerol 3-phosphate + cis-octadec-11-enoyl-[acyl-carrier protein] (n-C18:1) => acyl carrier protein + 1,2-dioctadec-11-enoyl-sn-glycerol 3-phosphate | cytosol | 2.3.1.51 | ACIN5111_RS11665 or ACIN5111_RS15250 | -
CDP-diacylglycerol synthetase (n-C18:1) | CTP + H+ + 1,2-dioctadec-11-enoyl-sn-glycerol 3-phosphate => CDP-1,2-dioctadec-11-enoylglycerol + Diphosphate | cytosol | 2.7.7.41 | ACIN5111_RS05880 | -
Phosphatidylglycerol synthase (n-C18:1) | CDP-1,2-dioctadec-11-enoylglycerol + Glycerol 3-phosphate => CMP + H+ + Phosphatidylglycerophosphate (dioctadec-11-enoyl, n-C18:1) | cytosol | 2.7.8.5 | ACIN5111_RS08800 | -
phosphatidylglycerol phosphate phosphatase (n-C18:1) | H2O + Phosphatidylglycerophosphate (dioctadec-11-enoyl, n-C18:1) => Phosphatidylglycerol (dioctadec-11-enoyl, n-C18:1) + phosphate | cytosol | 3.1.3.27 | ACIN5111_RS0104505 | -
Lysophospholipase L1 (2-acylglycerophosphotidate, n-C18:1) | 1-octadec-11-enoyl-sn-glycerol 3-phosphate + H2O => Glycerol 3-phosphate + H+ + octadecenoate (n-C18:1) | cytosol | 3.1.1.5 | ACIN5111_RS05395 or ACIN5111_RS10630 or ACIN5111_RS06115 or ACIN5111_RS18865 | -
anteisopentadecanoyl-glycerol-3-phosphate O-acyltransferase | fa4coa,Anteiso-C15:0 CoA Anteisopentadecanoyl-CoA + Glycerol 3-phosphate + H+ => 1-anteisopentadecanoyl-sn-glycerol 3-phosphate (12-methyl-tetradecanoyl, anteiso-C15) + CoA | cytosol | 2.3.1.15 | ACIN5111_RS21450 | -
anteisopentadecanoyl-1-acylglycerol-3-phosphate O-acyltransferase | 1-anteisopentadecanoyl-sn-glycerol 3-phosphate (12-methyl-tetradecanoyl, anteiso-C15) + fa4coa,Anteiso-C15:0 CoA Anteisopentadecanoyl-CoA => CoA + H+ + 1,2-dianteisopentadecanoyl-sn-glycerol 3-phosphate (12-methyl-tetradecanoyl, anteiso-C15) | cytosol | 2.3.1.51 | ACIN5111_RS11665 or ACIN5111_RS15250 | -
anteisopentadecanoyl-phosphatidate cytidylyltransferase | CTP + H+ + 1,2-dianteisopentadecanoyl-sn-glycerol 3-phosphate (12-methyl-tetradecanoyl, anteiso-C15) => CDP-1,2-dianteisopentadecanoylglycerol (12-methyl-tetradecanoyl, anteiso-C15) + Diphosphate | cytosol | 2.7.7.41 | ACIN5111_RS05880 | -
anteisopentadecanoyl-CDPdiacylglycerolsn-glycerol-3-phosphate 3-phosphatidyltransferase | CDP-1,2-dianteisopentadecanoylglycerol (12-methyl-tetradecanoyl, anteiso-C15) + Glycerol 3-phosphate => CMP + H+ + Phosphatidylglycerophosphate (12-methyl-tetradecanoyl, anteiso-C15) | cytosol | 2.7.8.5 | ACIN5111_RS08800 | -
anteisopentadecanoyl-Phosphatidylglycerophosphate phosphohydrolase | H2O + Phosphatidylglycerophosphate (12-methyl-tetradecanoyl, anteiso-C15) => Phosphatidylglycerol (12-methyl-tetradecanoyl, anteiso-C15) + phosphate | cytosol | 3.1.3.27 | ACIN5111_RS0104505 | -
anteisoheptadecanoyl-glycerol-3-phosphate O-acyltransferase | fa12coa,Anteiso-C17:0 CoA Anteisoheptadecanoyl-CoA + Glycerol 3-phosphate => 1-anteisoheptadecanoyl-sn-glycerol 3-phosphate (14-methyl-hexadecanoyl, anteiso-C17) + CoA | cytosol | 2.3.1.15 | ACIN5111_RS21450 | -
anteisoheptadecanoyl-1-acylglycerol-3-phosphate O-acyltransferase | 1-anteisoheptadecanoyl-sn-glycerol 3-phosphate (14-methyl-hexadecanoyl, anteiso-C17) + fa12coa,Anteiso-C17:0 CoA Anteisoheptadecanoyl-CoA => CoA + 1,2-dianteisoheptadecanoyl-sn-glycerol 3-phosphate (14-methyl-hexadecanoyl, anteiso-C17) | cytosol | 2.3.1.51 | ACIN5111_RS15250 or ACIN5111_RS11665 | -
anteisoheptadecanoyl-phosphatidate cytidylyltransferase | CTP + H+ + 1,2-dianteisoheptadecanoyl-sn-glycerol 3-phosphate (14-methyl-hexadecanoyl, anteiso-C17) => CDP-1,2-dianteisoheptadecanoylglycerol (14-methyl-hexadecanoyl, anteiso-C17) + Diphosphate | cytosol | 2.7.7.41 | ACIN5111_RS05880 | -
anteisoheptadecanoyl-CDPdiacylglycerolsn-glycerol-3-phosphate 3-phosphatidyltransferase | CDP-1,2-dianteisoheptadecanoylglycerol (14-methyl-hexadecanoyl, anteiso-C17) + Glycerol 3-phosphate => CMP + H+ + Phosphatidylglycerophosphate (14-methyl-hexadecanoyl, anteiso-C17) | cytosol | 2.7.8.5 | ACIN5111_RS08800 | -
anteisoheptadecanoyl-Phosphatidylglycerophosphate phosphohydrolase | H2O + Phosphatidylglycerophosphate (14-methyl-hexadecanoyl, anteiso-C17) => Phosphatidylglycerol (14-methyl-hexadecanoyl, anteiso-C17) + phosphate | cytosol | 3.1.3.27 | ACIN5111_RS0104505 | -
anteisoheptadecanoyl-CDPdiacylglycerol-serine O-phosphatidyltransferase | CDP-1,2-dianteisoheptadecanoylglycerol (14-methyl-hexadecanoyl, anteiso-C17) + L-serine => CMP + H+ + Phosphatidylserine (14-methyl-hexadecanoyl, anteiso-C17) | cytosol | 2.7.8.8 | - | -
anteisoheptadecanoyl-phosphatidylserine decarboxylase | H+ + Phosphatidylserine (14-methyl-hexadecanoyl, anteiso-C17) => CO2 + Phosphatidylethanolamine (14-methyl-hexadecanoyl, anteiso-C17) | cytosol | 4.1.1.65 | ACIN5111_RS20175 | -
isotetradecanoyl-glycerol-3-phosphate O-acyltransferase | Glycerol 3-phosphate + H+ + fa1coa,Iso-C14:0 CoA Isotetradecanoyl-CoA => 1-isotetradecanoyl-sn-glycerol 3-phosphate (12-methyl-tridecanoyl, iso-C14) + CoA | cytosol | 2.3.1.15 | ACIN5111_RS21450 | -
isotetradecanoyl-1-acylglycerol-3-phosphate O-acyltransferase | 1-isotetradecanoyl-sn-glycerol 3-phosphate (12-methyl-tridecanoyl, iso-C14) + fa1coa,Iso-C14:0 CoA Isotetradecanoyl-CoA => CoA + H+ + 1,2-diisotetradecanoyl-sn-glycerol 3-phosphate (12-methyl-tridecanoyl, iso-C14) | cytosol | 2.3.1.51 | ACIN5111_RS11665 or ACIN5111_RS15250 | -
isotetradecanoyl-phosphatidate cytidylyltransferase | CTP + H+ + 1,2-diisotetradecanoyl-sn-glycerol 3-phosphate (12-methyl-tridecanoyl, iso-C14) => CDP-1,2-diisotetradecanoylglycerol (12-methyl-tridecanoyl, iso-C14) + Diphosphate | cytosol | 2.7.7.41 | ACIN5111_RS05880 | -
isotetradecanoyl-CDPdiacylglycerolsn-glycerol-3-phosphate 3-phosphatidyltransferase | CDP-1,2-diisotetradecanoylglycerol (12-methyl-tridecanoyl, iso-C14) + Glycerol 3-phosphate => CMP + H+ + Phosphatidylglycerophosphate (12-methyltridecanoyl, iso-C14) | cytosol | 2.7.8.5 | ACIN5111_RS08800 | -
isotetradecanoyl-Phosphatidylglycerophosphate phosphohydrolase | H2O + Phosphatidylglycerophosphate (12-methyltridecanoyl, iso-C14) => Phosphatidylglycerol (12-methyltridecanoyl, iso-C14) + phosphate | cytosol | 3.1.3.27 | ACIN5111_RS0104505 | -
isopentadecanoyl-glycerol-3-phosphate O-acyltransferase | Glycerol 3-phosphate + H+ + fa3coa,Iso-C15:0 CoA Isopentadecanoyl-CoA => 1-isopentadecanoyl-sn-glycerol 3-phosphate (13-methyl-tetradecanoyl, iso-C15) + CoA | cytosol | 2.3.1.15 | ACIN5111_RS21450 | -
isopentadecanoyl-1-acylglycerol-3-phosphate O-acyltransferase | 1-isopentadecanoyl-sn-glycerol 3-phosphate (13-methyl-tetradecanoyl, iso-C15) + fa3coa,Iso-C15:0 CoA Isopentadecanoyl-CoA => CoA + H+ + 1,2-diisopentadecanoyl-sn-glycerol 3-phosphate (13-methyl-tetradecanoyl, iso-C15) | cytosol | 2.3.1.51 | ACIN5111_RS15250 or ACIN5111_RS11665 | -

Subsystem: Glycerophospholipid metabolism